Glycerolipid metabolism in Salmonella typhimurium (strain ATCC 68169 / UK-1)
Subsystem of Path2Models BMID000000140576, a genome-scale metabolic model of Salmonella typhimurium (strain ATCC 68169 / UK-1). It holds 12 reactions and 21 genes.
The model assigns no subsystems; reactions are grouped by the KEGG pathway of their KEGG reaction, so a group may be only a fragment of its pathway. Arrows are two-way because the pipeline did not curate directions.

1. ATP:(R)-glycerate 3-phosphotransferase, EC 2.7.1.31
   H(+) + 3-phospho-D-glycerate + ADP ⇌ D-glycerate + ATP  (intracellular)
   Genes: STMUK_0532 or STMUK_2948 or STMUK_3235 or MetaCyc_GH9O_3032_MONOMER

2. Digalactosyl-diacylglycerol galactohydrolase, EC 3.2.1.22
   3-[alpha-D-galactosyl-(1->6)-beta-D-galactosyl]-1,2-diacyl-sn-glycerol + H2O ⇌ D-galactopyranose + 1,2-diacyl-3-beta-D-galactosyl-sn-glycerol  (intracellular)
   Genes: STMUK_4283

3. ATP:glycerone phosphotransferase, EC 2.7.1.29
   H(+) + ADP + glycerone phosphate ⇌ ATP + glycerone  (intracellular)

4. glycerol:NAD+ 2-oxidoreductase, EC 1.1.1.1, 1.1.1.14, 1.1.1.287, 1.1.1.6, 1.1.99.22
   H(+) + NADH(2-) + glycerone ⇌ NAD(+) + alditol  (intracellular)
   Genes: STMUK_3514 or STMUK_4094 or MetaCyc_GH9O_4373_MONOMER or MetaCyc_GH9O_5081_MONOMER

5. ATP:glycerol 3-phosphotransferase, EC 2.7.1.30
   H(+) + sn-glycerol 3-phosphate(2-) + ADP ⇌ ATP + alditol  (intracellular)
   Genes: STMUK_4071 or MetaCyc_GH9O_5051_MONOMER

6. glycerol:NADP+ 2-oxidoreductase (glycerone-forming), EC 1.1.1.-, 1.1.1.156
   H(+) + glycerone + NADPH ⇌ NADP(+) + alditol  (intracellular)
   Genes: STMUK_3514 or STMUK_4094

7. sn-glycerol-3-phosphate phosphohydrolase, EC 3.1.3.21
   H2O + sn-glycerol 3-phosphate(2-) ⇌ alditol + phosphate  (intracellular)
   Genes: STMUK_4071

8. acyl-CoA:1-acyl-sn-glycerol-3-phosphate 2-O-acyltransferase, EC 2.3.1.51
   a 1,2-diacylglycerol-3-phosphate + CoA ⇌ 1-acyl-sn-glycerol 3-phosphate + acyl-CoA  (intracellular)
   Genes: STMUK_3162 or MetaCyc_GH9O_3953_MONOMER

9. acyl-CoA:sn-glycerol-3-phosphate 1-O-acyltransferase, EC 2.3.1.15
   CoA + 1-acyl-sn-glycerol 3-phosphate ⇌ acyl-CoA + sn-glycerol 3-phosphate(2-)  (intracellular)
   Genes: STMUK_1160 or STMUK_3196 or STMUK_4220 or MetaCyc_GH9O_3992_MONOMER or MetaCyc_GH9O_5207_MONOMER

10. Phosphatidylglycerol:membrane-derived-oligosaccharide-D-glucose glycerophosphotransferase, EC 2.7.8.20
   Diglucosyl-diacylglycerol + sn-glycerol 3-phosphate(2-) ⇌ Glycerophosphoglycoglycerolipid + 1,2-diacyl-sn-glycerol  (intracellular)
   Genes: STMUK_4528

11. ATP:1,2-diacylglycerol 3-phosphotransferase, EC 2.7.1.107
   H(+) + a 1,2-diacylglycerol-3-phosphate + ADP ⇌ ATP + 1,2-diacyl-sn-glycerol  (intracellular)
   Genes: STMUK_4221 or MetaCyc_GH9O_5208_MONOMER

12. 1,2-diacyl-sn-glycerol 3-phosphate phosphohydrolase, EC 3.1.3.4, 3.1.3.81
   1,2-diacyl-sn-glycerol + phosphate ⇌ a 1,2-diacylglycerol-3-phosphate + H2O  (intracellular)
   Genes: STMUK_4221

Genes: STMUK_0532, STMUK_2948, STMUK_3235, MetaCyc_GH9O_3032_MONOMER, STMUK_3162, MetaCyc_GH9O_3953_MONOMER, STMUK_1160, STMUK_3196, STMUK_4220, MetaCyc_GH9O_3992_MONOMER, MetaCyc_GH9O_5207_MONOMER, STMUK_4071, MetaCyc_GH9O_5051_MONOMER, STMUK_3514, STMUK_4094, MetaCyc_GH9O_4373_MONOMER, MetaCyc_GH9O_5081_MONOMER, STMUK_4283, STMUK_4528, STMUK_4221, MetaCyc_GH9O_5208_MONOMER